One subsystem of AGORA 1.03 Bifidobacterium longum longum CCUG 52486, a genome-scale metabolic model of Bifidobacterium longum longum CCUG 52486: 15 reactions and 16 genes.

reaction | equation | compartment | EC | gene rule | PMID
L-2-amino-3-oxobutanoate decarboxylation (spontaneous) | L-2-amino-3-oxobutanoic acid + H+ → ammonioacetone + CO2 | cytosol | 1.1.1.381 | - | -
aspartate kinase, irreversible | L-aspartate(1-) + ATP → 4-Phospho-L-aspartate + ADP | cytosol | - | 537937.5.peg.333 or (537937.5.peg.487 and 537937.5.peg.488) | -
aspartate-semialdehyde dehydrogenase | L-Aspartate 4-semialdehyde + NADP+ + phosphate ⇌ 4-Phospho-L-aspartate + H+ + NADPH | cytosol | 1.2.1.11 | 537937.5.peg.486 | -
glycine cleavage complex | S-Aminomethyldihydrolipoylprotein + 5,6,7,8-Tetrahydrofolate → Dihydrolipolprotein + 5,10-Methylenetetrahydrofolate + Ammonium | cytosol | 2.1.2.10 | 537937.5.peg.219 | -
glycine-cleavage complex | Dihydrolipolprotein + NAD+ → H+ + Lipoylprotein + NADH | cytosol | 1.8.1.4 | 537937.5.peg.219 or 537937.5.peg.219 or 537937.5.peg.58 | -
Glycine Hydroxymethyltransferase, Reversible | L-serine + 5,6,7,8-Tetrahydrofolate ⇌ Glycine + H2O + 5,10-Methylenetetrahydrofolate | cytosol | 2.1.2.1 | 537937.5.peg.16 | -
homoserine dehydrogenase (NADH) | L-homoserine + NAD+ ⇌ L-Aspartate 4-semialdehyde + H+ + NADH | cytosol | - | 537937.5.peg.1855 | -
homoserine dehydrogenase (NADPH) | L-homoserine + NADP+ ⇌ L-Aspartate 4-semialdehyde + H+ + NADPH | cytosol | 1.1.1.3 | 537937.5.peg.1855 | -
homoserine kinase | ATP + L-homoserine → ADP + H+ + O-phosphonato-L-homoserine(2-) | cytosol | 2.7.1.39 | 537937.5.peg.1854 or 537937.5.peg.650 | -
Threonine Synthase | H2O + O-phosphonato-L-homoserine(2-) → phosphate + L-threonine | cytosol | 4.2.3.1 | 537937.5.peg.17 | -
Threonine aldolase | L-threonine → acetaldehyde + Glycine | cytosol | - | 537937.5.peg.86 | -
L-Threonine Deaminase | L-threonine → 2-Oxobutanoate + Ammonium | cytosol | 4.3.1.19 | 537937.5.peg.687 | -
3-Phospho-D-glycerateNAD+ 2-oxidoreductase | 3-Phospho-D-glycerate + NAD+ ⇌ 3-phosphonatooxypyruvate(3-) + H+ + NADH | cytosol | - | 537937.5.peg.1357 | -
Phosphoserine Transaminase | 3-phosphonatooxypyruvate(3-) + L-glutamate(1-) → 2-Oxoglutarate + O-Phospho-L-serine | cytosol | 2.6.1.52 | 537937.5.peg.1195 | -
Phosphoserine Phosphatase (L-Serine) | H2O + O-Phospho-L-serine → phosphate + L-serine | cytosol | 3.1.3.3 | 537937.5.peg.1927 | -

Subsystem: Glycine, serine, alanine, and threonine metabolism